Purine metabolism in Yarrowia lipolytica
Subsystem of Genome-scale model of Yarrowia lipolytica W29 (yhong075-sketch/iyali26_gem), a genome-scale metabolic model of Yarrowia lipolytica. It holds 86 reactions and 58 genes.

1. 3',5'-cyclic-nucleotide phosphodiesterase, EC 3.1.4.17, 3.1.4.35
   H2O + 3',5'-cyclic dAMP => dAMP  (cytoplasm)
   Genes: COBRAProtein38 [YALI1A07575g]
   Rhea 16957, 16958; KEGG R01234; MetaNetX MNXR189614

2. 5'-nucleotidase (dAMP), EC 3.1.3.5, 3.1.3.2, 3.1.3.31, 3.1.3.89
   H2O + dAMP => phosphate + 2'-deoxyadenosine  (cytoplasm)
   Genes: COBRAProtein871 [YALI1A07887g] or YALI1_C27229g [YALI1C27229g]
   Rhea 29371, 29372; KEGG R02088; MetaNetX MNXR102036

3. purine-nucleoside phosphorylase (deoxyadenosine), EC 2.4.2.1
   phosphate + 2'-deoxyadenosine <=> adenine + 2-deoxy-D-ribofuranose 1-phosphate  (cytoplasm)
   Genes: YALI1_F37714g [YALI1F37714g]
   Rhea 27742, 27743; KEGG R02557; MetaNetX MNXR146171

4. adenine phosphoribosyltransferase, EC 2.4.2.7
   adenine + PRPP + 5 H+_p+1 => AMP + diphosphate  (cytoplasm)
   Genes: COBRAProtein102 [YALI1D07451g]
   MetaNetX MNXR152886

5. purine-nucleoside phosphorylase (adenosine), EC 2.4.2.1
   phosphate + adenosine <=> adenine + alpha-D-ribose 1-phosphate  (cytoplasm)
   Genes: YALI1_F37714g [YALI1F37714g]
   Rhea 27642, 27643; KEGG R01561; MetaNetX MNXR133777

6. phosphopentomutase, EC 5.4.2.2
   alpha-D-ribose 1-phosphate <=> ribose-5-phosphate  (cytoplasm)
   Genes: YALI1_E02832g [YALI1E02832g] or YALI1_E02616g [YALI1E02616g]
   Rhea 27658, 27659; KEGG R02749; MetaNetX MNXR146101

7. phosphoribosylpyrophosphate synthetase, EC 2.7.6.1
   ATP + ribose-5-phosphate => 5 H+_p+1 + AMP + PRPP  (cytoplasm)
   Genes: (YALI1_B01428g [YALI1B01428g] and COBRAProtein579 [YALI1E38308g]) or (YALI1_B01428g [YALI1B01428g] and YALI1_F32363g [YALI1F32363g])
   Rhea 15609, 15610; KEGG R01049; MetaNetX MNXR189826

8. 5'-phosphoribosylformyl glycinamidine synthetase, EC 6.3.5.3
   H2O + L-glutamine + ATP + 5'-phosphoribosyl-N-formylglycineamide + H+_p+1 => phosphate + L-glutamate + ADP + 5'-phosphoribosyl-N-formylglycineamidine  (cytoplasm)
   Genes: YALI1_F37559g [YALI1F37559g]
   Rhea 17129, 17130; KEGG R04463; MetaNetX MNXR165854

9. phopshoribosylaminoimidazole synthetase, EC 6.3.3.1, 6.3.4.13
   ATP + 5'-phosphoribosyl-N-formylglycineamidine => phosphate + ADP + 5'-phosphoribosyl-5-aminoimidazole  (cytoplasm)
   Genes: COBRAProtein556 [YALI1F27904g]
   Rhea 23032, 23033; KEGG R04208; MetaNetX MNXR108734

10. phosphoribosylaminoimidazole-carboxylase, EC 4.1.1.21
   H2O + CO2 + ATP + 5'-phosphoribosyl-5-aminoimidazole => 2 H+_p+1 + phosphate + ADP + phosphoribosyl-carboxy-aminoimidazole  (cytoplasm)
   Genes: YALI1_B30090g [YALI1B30090g]
   Rhea 10792, 10793; KEGG R04209; MetaNetX MNXR108735

11. adenosylmethionine-8-amino-7-oxononanoate transaminase, EC 2.6.1.62
   8-amino-7-oxononanoate + S-adenosyl-L-methionine <=> 7,8-diaminononanoate + S-adenosyl-4-methylthio-2-oxobutanoate + H+_p+1  (cytoplasm)
   Genes: YALI1_E25585g [YALI1E25585g] or COBRAProtein108 [YALI1A08546g] or YALI1_C07360g [YALI1C07360g]
   MetaNetX MNXR152974

12. adenylosuccinate lyase (AICAR), EC 4.3.2.2
   5'-phosphoribosyl-4-(N-succinocarboxamide)-5-aminoimidazole + 2 H+_p+1 => AICAR + fumarate  (cytoplasm)
   Genes: YALI1_B22614g [YALI1B22614g]
   Rhea 23920, 23921; KEGG R04559; MetaNetX MNXR189171

13. phosphoribosylaminoimidazolecarboxamide formyltransferase, EC 2.1.2.3
   AICAR + 10-formyl-THF + 2 H+_p+1 <=> THF + phosphoribosyl-formamido-carboxamide  (cytoplasm)
   Genes: YALI1_D32209g [YALI1D32209g]
   Rhea 22192, 22193; KEGG R04560; MetaNetX MNXR190625

14. inosine monophosphate cyclohydrolase, EC 3.5.4.10
   phosphoribosyl-formamido-carboxamide + 2 H+_p+1 <=> H2O + IMP  (cytoplasm)
   Genes: YALI1_D32209g [YALI1D32209g]

15. 5'-nucleotidase (IMP), EC 3.1.3.5, 3.1.3.99
   H2O + IMP => phosphate + inosine  (cytoplasm)
   Genes: COBRAProtein58 [YALI1E14709g]
   Rhea 27718, 27719; KEGG R01126; MetaNetX MNXR188527

16. inosine phosphorylase, EC 2.4.2.1
   phosphate + inosine <=> hypoxanthine + alpha-D-ribose 1-phosphate  (cytoplasm)
   Genes: YALI1_F37714g [YALI1F37714g]
   Rhea 27646, 27647; KEGG R01863; MetaNetX MNXR132656

17. hypoxanthine phosphoribosyltransferase (Hypoxanthine), EC 2.4.2.8
   PRPP + hypoxanthine + 5 H+_p+1 => IMP + diphosphate  (cytoplasm)
   Genes: YALI1_E19958g [YALI1E19958g]
   Rhea 17973, 17974; KEGG R01132; MetaNetX MNXR145269

18. adenylosuccinate synthase, EC 6.3.4.4
   IMP + GTP + L-aspartate => 4 H+_p+1 + phosphate + adenylo-succinate + GDP  (cytoplasm)
   Genes: COBRAProtein115 [YALI1E34269g]
   Rhea 15753, 15754; KEGG R01135; MetaNetX MNXR192666

19. adenylosuccinate lyase, EC 4.3.2.2
   adenylo-succinate + 4 H+_p+1 <=> AMP + fumarate  (cytoplasm)
   Genes: YALI1_B22614g [YALI1B22614g]
   Rhea 23920, 23921; KEGG R04559; MetaNetX MNXR189171

20. Ap4A hydrolase, EC 3.6.1.41
   H2O + P(1),P(4)-bis(5'-adenosyl) tetraphosphate + 4 H+_p+1 <=> 2 ADP  (cytoplasm)
   Genes: COBRAProtein172 [YALI1E38749g]
   Rhea 24252, 24253; KEGG R00125; MetaNetX MNXR190680

21. ATP adenylyltransferase
   H+_p+1 + ADP + GTP => phosphate + P1-(5'-adenosyl),P4-(5'-guanosyl) tetraphosphate  (cytoplasm)
   Genes: YALI1_F37916g [YALI1F37916g]
   MetaNetX MNXR136085

22. glycinamide ribotide transformylase, EC 2.1.2.2
   10-formyl-THF + 5-phospho-ribosyl-glycineamide + H+_p+1 => 5'-phosphoribosyl-N-formylglycineamide + THF  (cytoplasm)
   Genes: YALI1_D03865g [YALI1D03865g]

23. GMP synthase, EC 6.3.5.2
   H2O + L-glutamine + ATP + xanthosine-5-phosphate + 2 H+_p+1 => L-glutamate + AMP + GMP + diphosphate  (cytoplasm)
   Genes: COBRAProtein396 [YALI1B21070g]
   MetaNetX MNXR180538

24. guanylate kinase, EC 2.7.4.8
   GMP + ATP <=> ADP + GDP  (cytoplasm)
   Genes: YALI1_C23511g [YALI1C23511g]
   Rhea 20780, 20781; KEGG R00332; MetaNetX MNXR188119

25. guanylate kinase (GMP:dATP), EC 2.7.4.8
   GMP + dATP <=> GDP + dADP  (cytoplasm)
   Genes: YALI1_C23511g [YALI1C23511g]
   MetaNetX MNXR188121

26. nucleoside diphosphate kinase, EC 2.7.4.6
   ATP + dADP <=> ADP + dATP  (cytoplasm)
   Genes: YALI1_F12874g [YALI1F12874g]
   Rhea 27674, 27675; KEGG R01137; MetaNetX MNXR101940

27. deoxyadenylate kinase, EC 2.7.4.3, 2.7.4.13, 2.7.4.4, 2.7.4.11
   dAMP + ATP <=> ADP + dADP  (cytoplasm)
   Genes: YALI1_F12969g [YALI1F12969g] or YALI1_B29895g [YALI1B29895g]
   Rhea 23100, 23101; KEGG R01547; MetaNetX MNXR96117

28. 5'-nucleotidase (GMP), EC 3.1.3.5, 3.1.3.-, 3.1.3.2
   H2O + GMP => phosphate + guanosine  (cytoplasm)
   Genes: COBRAProtein871 [YALI1A07887g] or YALI1_C27229g [YALI1C27229g]
   Rhea 27714, 27715; KEGG R01227; MetaNetX MNXR188143

29. gnnuc, EC 3.2.2.1, 3.2.2.8
   guanosine + H2O => D-ribose + guanine  (cytoplasm)
   Genes: YALI1_F05220g [YALI1F05220g]
   Rhea 30771, 30772; KEGG R01677; MetaNetX MNXR145108

30. guanine deaminase, EC 3.5.4.3
   H2O + guanine => ammonium + 9H-xanthine  (cytoplasm)
   Genes: COBRAProtein408 [YALI1E30496g]
   Rhea 14665, 14666; KEGG R01676; MetaNetX MNXR145141

31. purine-nucleoside phosphorylase (xanthosine), EC 2.4.2.1
   phosphate + xanthosine <=> 9H-xanthine + alpha-D-ribose 1-phosphate  (cytoplasm)
   Genes: YALI1_F37714g [YALI1F37714g]
   Rhea 27638, 27639; KEGG R02297; MetaNetX MNXR188726

32. xanthine phosphoribosyltransferase, EC 2.4.2.8, 2.4.2.22
   PRPP + 9H-xanthine + 3 H+_p+1 => diphosphate + xanthosine-5-phosphate  (cytoplasm)
   Genes: YALI1_E19958g [YALI1E19958g]
   Rhea 10800, 10801; KEGG R02142; MetaNetX MNXR189022

33. 5'-nucleotidase (XMP), EC 3.1.3.5
   H2O + xanthosine-5-phosphate + 2 H+_p+1 => phosphate + xanthosine  (cytoplasm)
   Genes: COBRAProtein871 [YALI1A07887g] or YALI1_C27229g [YALI1C27229g]
   Rhea 28530, 28531; KEGG R02719; MetaNetX MNXR188525

34. xanthine dehydrogenase, EC 1.17.1.4, 1.1.1.204
   H2O + NAD + 9H-xanthine => NADH + urate  (cytoplasm)
   Genes: COBRAProtein973 [YALI1A06640g]
   Rhea 16669, 16670; KEGG R02103; MetaNetX MNXR146739

35. urate oxidase, EC 1.7.3.3
   H2O + oxygen + urate => hydrogen peroxide + 5-hydroxyisourate  (cytoplasm)
   Genes: YALI1_F12895g [YALI1F12895g]
   Rhea 21368, 21369; KEGG R02106; MetaNetX MNXR146721

36. hydroxyisourate hydrolase, EC 3.5.2.17
   H2O + 5-hydroxyisourate => OHCU  (cytoplasm)
   Genes: YALI1_F29836g [YALI1F29836g]
   Rhea 23736, 23737; KEGG R06601; MetaNetX MNXR100652

37. OHCU decarboxylase, EC 4.1.1.97, 4.1.1.-
   OHCU <=> CO2 + allantoin  (cytoplasm)
   Genes: COBRAProtein976 [YALI1A01577g]
   MetaNetX MNXR96142

38. allantoinase, EC 3.5.2.5
   H2O + allantoin <=> allantoate  (cytoplasm)
   Genes: YALI1_F30479g [YALI1F30479g]
   Rhea 17029, 17030; KEGG R02425; MetaNetX MNXR107498

39. allantoate amidinohydrolase, EC 3.5.3.4
   H2O + allantoate <=> urea + ureidoglycolic acid  (cytoplasm)
   Genes: YALI1_D22906g [YALI1D22906g]
   MetaNetX MNXR154589

40. ureidoglycolate hydrolase, EC 3.5.3.19, 4.3.2.3
   ureidoglycolic acid => glyoxylate + urea  (cytoplasm)
   Genes: YALI1_F09856g [YALI1F09856g]
   Rhea 19809, 19810; KEGG R00469; MetaNetX MNXR105091

41. guanosine phosphorylase, EC 2.4.2.1
   phosphate + guanosine <=> guanine + alpha-D-ribose 1-phosphate  (cytoplasm)
   Genes: YALI1_F37714g [YALI1F37714g]
   Rhea 13233, 13234; KEGG R02147; MetaNetX MNXR146175

42. guanine phosphoribosyltransferase, EC 2.4.2.7, 2.4.2.-, 2.4.2.8, 2.4.2.22
   PRPP + guanine + 5 H+_p+1 => GMP + diphosphate  (cytoplasm)
   Genes: YALI1_E19958g [YALI1E19958g]
   Rhea 25424, 25425; KEGG R01229; MetaNetX MNXR145113

43. purine-nucleoside phosphorylase (deoxyguanosine), EC 2.4.2.1
   phosphate + 2'-deoxyguanosine <=> 2-deoxy-D-ribofuranose 1-phosphate + guanine  (cytoplasm)
   Genes: YALI1_F37714g [YALI1F37714g]
   Rhea 27738, 27739; KEGG R01969; MetaNetX MNXR146176

44. purine-nucleoside phosphorylase (deoxyinosine), EC 2.4.2.1
   phosphate + 2'-deoxyinosine <=> 2-deoxy-D-ribofuranose 1-phosphate + hypoxanthine  (cytoplasm)
   Genes: YALI1_F37714g [YALI1F37714g]
   Rhea 27750, 27751; KEGG R02748; MetaNetX MNXR146182

45. nucleoside diphosphate kinase, EC 2.7.4.6
   ATP + dIDP <=> ADP + dITP + H+_p+1  (cytoplasm)
   Genes: YALI1_F12874g [YALI1F12874g]
   MetaNetX MNXR180517

46. phosphoribosyl amino imidazolesuccinocarbozamide synthetase
   ATP + L-aspartate + phosphoribosyl-carboxy-aminoimidazole <=> H+_p+1 + phosphate + ADP + 5'-phosphoribosyl-4-(N-succinocarboxamide)-5-aminoimidazole  (cytoplasm)
   Genes: COBRAProtein574 [YALI1E39221g]

47. phosphoribosylpyrophosphate amidotransferase, EC 2.4.2.14
   H2O + L-glutamine + PRPP + 4 H+_p+1 => L-glutamate + diphosphate + 5-phosphoribosylamine  (cytoplasm)
   Genes: YALI1_B20153g [YALI1B20153g]
   Rhea 14905, 14906; KEGG R01072; MetaNetX MNXR188137

48. phosphoribosylglycinamidine synthetase, EC 6.3.4.13, 6.3.3.1
   ATP + L-glycine + 5-phosphoribosylamine => phosphate + ADP + 5-phospho-ribosyl-glycineamide  (cytoplasm)
   Genes: COBRAProtein556 [YALI1F27904g]
   Rhea 17453, 17454; KEGG R04144; MetaNetX MNXR188698

49. glycinamide ribonucleotide transformylase, EC 2.1.2.-, 4.1.1.21
   formate + ATP + 5-phospho-ribosyl-glycineamide => phosphate + ADP + 5'-phosphoribosyl-N-formylglycineamide + H+_p+1  (cytoplasm)
   Genes: YALI1_B30090g [YALI1B30090g]
   Rhea 24829, 24830; KEGG R06974; MetaNetX MNXR166374

50. ADP-ribose ribophosphohydrolase, EC 3.6.1.13, 3.6.1.-, 3.6.1.21, 3.6.1.53
   H2O + ADP-ribose + 2 H+_p+1 => AMP + ribose-5-phosphate  (cytoplasm)
   Genes: YALI1_F33579g [YALI1F33579g]
   Rhea 10412, 10413; KEGG R01054; MetaNetX MNXR152012

51. 2'-Deoxyinosine-5'-triphosphate pyrophosphohydrolase, EC 3.6.1.19, 3.6.1.66
   H2O + dITP => H+_p+1 + diphosphate + 2'-deoxyinosine-5-phosphate  (cytoplasm)
   Genes: COBRAProtein966 [YALI1B29883g]
   Rhea 28342, 28343; KEGG R03531; MetaNetX MNXR145805

52. IMP dehydrogenase, EC 1.1.1.205
   H2O + IMP + NAD => 2 H+_p+1 + NADH + xanthosine-5-phosphate  (cytoplasm)
   Genes: YALI1_D27148g [YALI1D27148g]
   Rhea 11708, 11709; KEGG R01130; MetaNetX MNXR188253

53. 3',5'-cyclic-nucleotide phosphodiesterase, EC 3.1.4.17, 3.1.4.35
   H2O + 3',5'-cyclic IMP => IMP  (cytoplasm)
   Genes: COBRAProtein38 [YALI1A07575g]
   Rhea 16957, 16958; KEGG R01234; MetaNetX MNXR189614

54. 3',5'-cyclic-nucleotide phosphodiesterase, EC 3.1.4.17, 3.1.4.35
   H2O + 3',5'-cyclic CMP => CMP  (cytoplasm)
   Genes: COBRAProtein38 [YALI1A07575g]
   Rhea 16957, 16958; KEGG R01234; MetaNetX MNXR189614

55. adenosine monophosphate deaminase, EC 3.5.4.6, 3.5.4.17
   H2O + AMP => ammonium + IMP  (cytoplasm)
   Genes: COBRAProtein104 [YALI1E14316g]
   Rhea 14777, 14778; KEGG R00181; MetaNetX MNXR190279

56. adenylate cyclase, EC 4.6.1.1
   ATP => 3',5'-cyclic AMP + diphosphate  (cytoplasm)
   Genes: YALI1_B24424g [YALI1B24424g]
   Rhea 15389, 15390; KEGG R00089; MetaNetX MNXR95444

57. 3',5'-cyclic-nucleotide phosphodiesterase, EC 3.1.4.17, 3.1.4.35
   H2O + 3',5'-cyclic AMP => AMP  (cytoplasm)
   Genes: YALI1_E38561g [YALI1E38561g] or COBRAProtein38 [YALI1A07575g]
   Rhea 16957, 16958; KEGG R01234; MetaNetX MNXR189614

58. adenylate kinase, EC 2.7.4.3
   AMP + ATP <=> 2 ADP  (cytoplasm)
   Genes: COBRAProtein112 [YALI1B01136g] or YALI1_B29895g [YALI1B29895g]
   Rhea 12973, 12974; KEGG R00127; MetaNetX MNXR95450

59. adenylate kinase, EC 2.7.4.10
   ATP + AMP <=> 2 ADP  (mitochondria)
   Genes: YALI1_F33951g [YALI1F33951g]
   Rhea 12973, 12974; KEGG R00127; MetaNetX MNXR95450

60. adenylate kinase (GTP), EC 2.7.4.10
   AMP + GTP <=> ADP + GDP  (mitochondria)
   Genes: YALI1_F33951g [YALI1F33951g]
   Rhea 29863, 29864; MetaNetX MNXR190581

61. ATP adenylyltransferase, EC 2.7.7.53
   ATP + ADP => 4 H+_p+1 + phosphate + P(1),P(4)-bis(5'-adenosyl) tetraphosphate  (cytoplasm)
   Genes: YALI1_F37916g [YALI1F37916g]
   Rhea 16577, 16578; KEGG R00126; MetaNetX MNXR190577

62. ATP adenylyltransferase, EC 2.7.7.53
   GTP + GDP => 4 H+_p+1 + phosphate + P(1),P(4)-bis(5'-guanosyl) tetraphosphate  (cytoplasm)
   Genes: YALI1_F37916g [YALI1F37916g]
   MetaNetX MNXR190720

63. NAD nucleosidase nuclear, EC 3.2.2.5
   H2O + NAD => 2 H+_p+1 + ADP-ribose + nicotinamide  (nucleus)
   Genes: YALI1_D26320g [YALI1D26320g] or YALI1_D02416g [YALI1D02416g] or YALI1_F15334g [YALI1F15334g]

64. nucleoside diphosphatase, EC 3.6.1.5
   H2O + ADP => phosphate + AMP  (cytoplasm)
   Genes: YALI1_C27061g [YALI1C27061g]

65. nucleoside diphosphatase, EC 3.6.1.5, 3.6.1.42, 3.6.1.6
   H2O + GDP => phosphate + GMP  (cytoplasm)
   Genes: YALI1_C27061g [YALI1C27061g] or YALI1_A01198g [YALI1A01198g]
   Rhea 22156, 22157; KEGG R00328; MetaNetX MNXR188495

66. nucleoside diphosphate kinase, EC 2.7.4.6
   ATP + GDP <=> ADP + GTP  (cytoplasm)
   Genes: YALI1_F12874g [YALI1F12874g]
   Rhea 27686, 27687; KEGG R00330; MetaNetX MNXR190718

67. nucleoside triphosphatase, EC 3.6.1.5
   H2O + GTP => phosphate + GDP  (cytoplasm)
   Genes: YALI1_C27061g [YALI1C27061g]
   MetaNetX MNXR137380

68. purine-nucleoside phosphorylase (adenosine), EC 2.4.2.1
   phosphate + adenosine <=> adenine + alpha-D-ribose 1-phosphate  (mitochondria)
   Genes: YALI1_F37714g [YALI1F37714g]
   Rhea 27642, 27643; KEGG R01561; MetaNetX MNXR133777

69. guanosine phosphorylase, EC 2.4.2.1
   phosphate + guanosine <=> alpha-D-ribose 1-phosphate + guanine  (mitochondria)
   Genes: YALI1_F37714g [YALI1F37714g]
   Rhea 13233, 13234; KEGG R02147; MetaNetX MNXR146175

70. ribonucleoside-triphosphate reductase (ATP), EC 1.17.4.2
   ATP + TRX1 => H2O + dATP + TRX1-disulphide  (cytoplasm)
   Genes: YALI1_F02309g [YALI1F02309g]

71. ribonucleoside-triphosphate reductase (GTP), EC 1.17.4.2
   GTP + TRX1 => H2O + TRX1-disulphide + dGTP  (cytoplasm)
   Genes: YALI1_F02309g [YALI1F02309g]

72. nucleoside diphosphate kinase, EC 2.7.4.6
   ATP + dGDP <=> ADP + dGTP  (cytoplasm)
   Genes: YALI1_F12874g [YALI1F12874g]
   Rhea 27690, 27691; KEGG R01857; MetaNetX MNXR96118

73. 2'-Deoxyguanosine 5'-triphosphate diphosphohydrolase, EC 3.6.1.19, 3.6.1.66
   H2O + dGTP => diphosphate + dGMP  (cytoplasm)
   Genes: COBRAProtein966 [YALI1B29883g]
   Rhea 28362, 28363; KEGG R01855; MetaNetX MNXR145803

74. deoxyguanylate kinase (dGMP:ATP), EC 2.7.4.8
   ATP + dGMP <=> ADP + dGDP  (cytoplasm)
   Genes: YALI1_C23511g [YALI1C23511g]
   Rhea 12697, 12698; KEGG R02090; MetaNetX MNXR153326

75. 5'-nucleotidase (dGMP), EC 3.1.3.5, 3.1.3.2, 3.1.3.31, 3.1.3.89
   H2O + dGMP => phosphate + 2'-deoxyguanosine  (cytoplasm)
   Genes: COBRAProtein871 [YALI1A07887g] or YALI1_C27229g [YALI1C27229g]
   Rhea 29379, 29380; KEGG R01968; MetaNetX MNXR145799

76. ribonucleotide reductase, EC 1.17.4.1
   ADP + TRX1 => H2O + dADP + TRX1-disulphide  (cytoplasm)
   Genes: YALI1_D04261g [YALI1D04261g] or YALI1_F39330g [YALI1F39330g] or YALI1_B05072g [YALI1B05072g]
   MetaNetX MNXR173948

77. ribonucleotide reductase, EC 1.17.4.1
   GDP + TRX1 => H2O + dGDP + TRX1-disulphide  (cytoplasm)
   Genes: YALI1_D04261g [YALI1D04261g] or YALI1_F39330g [YALI1F39330g] or YALI1_B05072g [YALI1B05072g]
   MetaNetX MNXR173948

78. 5'-nucleotidase (AMP), EC 3.1.3.5, 3.1.3.-, 3.1.3.1, 3.1.3.2
   H2O + AMP => phosphate + adenosine  (cytoplasm)
   Genes: COBRAProtein871 [YALI1A07887g] or YALI1_C27229g [YALI1C27229g]
   Rhea 29375, 29376; KEGG R00183; MetaNetX MNXR188533

79. adenosine kinase, EC 2.7.1.20
   ATP + adenosine => AMP + ADP  (cytoplasm)
   Genes: YALI1_F30754g [YALI1F30754g]
   Rhea 20824, 20825; KEGG R00185; MetaNetX MNXR190585

80. GTP diphosphohydrolase (diphosphate-forming);, EC 3.6.1.19, 3.6.1.66
   H2O + GTP => GMP + diphosphate  (cytoplasm)
   Genes: COBRAProtein966 [YALI1B29883g]
   Rhea 29391, 29392; KEGG R00426; MetaNetX MNXR188543

81. GTP diphosphate-lyase (cyclizing; 3',5'-cyclic-GMP-forming), EC 4.6.1.1
   GTP => 3',5'-cyclic GMP + diphosphate  (cytoplasm)
   Genes: YALI1_B24424g [YALI1B24424g]
   Rhea 13665, 13666; KEGG R00434; MetaNetX MNXR189648

82. 3',5'-cyclic-nucleotide phosphodiesterase, EC 3.1.4.17, 3.1.4.35
   H2O + 3',5'-cyclic GMP => GMP  (cytoplasm)
   Genes: COBRAProtein38 [YALI1A07575g]
   Rhea 16957, 16958; KEGG R01234; MetaNetX MNXR189614

83. nucleoside diphosphatase, EC 3.6.1.5
   H2O + IDP => phosphate + IMP  (cytoplasm)
   Genes: YALI1_C27061g [YALI1C27061g]

84. nucleoside diphosphate kinase, EC 2.7.4.6
   ATP + IDP <=> ADP + ITP  (cytoplasm)
   Genes: YALI1_F12874g [YALI1F12874g]
   Rhea 30347, 30348; KEGG R00722; MetaNetX MNXR189751

85. nucleoside triphosphatase, EC 3.6.1.5
   H2O + ITP => phosphate + IDP  (cytoplasm)
   Genes: YALI1_C27061g [YALI1C27061g]
   MetaNetX MNXR137380

86. Inosine 5'-triphosphate pyrophosphohydrolase, EC 3.6.1.19, 3.6.1.66
   H2O + ITP => IMP + diphosphate  (cytoplasm)
   Genes: COBRAProtein966 [YALI1B29883g]
   Rhea 29399, 29400; KEGG R00720; MetaNetX MNXR188549